Vitamin B6 metabolism in Lactiplantibacillus plantarum
Subsystem of Lactobacillus plantarum strain Nizo2891 (Tjmoutinho/Lactobacillus), a genome-scale metabolic model of Lactiplantibacillus plantarum. It holds 7 reactions and 4 genes.
The model file names no subsystems; reactions are grouped by the subsystem or pathway that their identifiers have in BiGG, VMH, KEGG or MetaCyc, so a group may be only a fragment of its pathway.

- H2O + NAD + D-Erythrose4-phosphate => NADH + 2 H+ + 4-Phosphoerythronate in the cytosol. D-erythrose 4-phosphate:NAD+ oxidoreductase (EC 1.2.1.72), encoded by 1590_._220_._peg_._971.
- ATP + Pyridoxal <=> ADP + Pyridoxal phosphate + H+ in the cytosol. ATP:pyridoxal 5'-phosphotransferase (EC 2.7.1.35), encoded by 1590_._220_._peg_._616.
- H2O + 4-(Phosphonooxy)-threonine => Phosphate + 4-Hydroxy-L-threonine in the cytosol. O-Phospho-4-hydroxy-L-threonine phospho-lyase (adding water) (EC 4.2.3.1), encoded by 1590_._220_._peg_._1326.
- ATP + Pyridoxol <=> ADP + H+ + Pyridoxine phosphate in the cytosol. ATP:pyridoxine 5'-phosphotransferase (EC 2.7.1.-, 2.7.1.35), encoded by 1590_._220_._peg_._616.
- ATP + PM <=> ADP + H+ + Pyridoxamine phosphate in the cytosol. ATP:pyridoxal 5'-phosphotransferase (EC 2.7.1.35), encoded by 1590_._220_._peg_._616.
- 2-Oxoglutarate + 4-(Phosphonooxy)-threonine <=> L-Glutamate + 2-Oxo-3-hydroxy-4-phosphobutanoate in the cytosol. O-Phospho-4-hydroxy-L-threonine:2-oxoglutarate aminotransferase (EC 2.6.1.52), encoded by 1590_._220_._peg_._2252.
- L-Glutamine + Glyceraldehyde3-phosphate + D-Ribulose5-phosphate => 3 H2O + Phosphate + Pyridoxal phosphate + L-Glutamate + H+ in the cytosol. Pyridoxal 5-phosphate synthase, no gene assigned.